ELEG2014-04.16 (LewisLabUCSD/celegans_reconciliation): retinol biosynthesis
Organism: an organism or community that the file does not name
10 reactions and 7 genes.

1. RXN_12547_c, EC 2.3.1.76
   all-trans-retinyl palmitate + CoA => all-trans-retinol + palmitoyl-CoA  (cytosol)
   Genes: H19N07.4

2. RXN_12549_c
   all-trans-retinol + a plasma retinol-binding protein <=> an all-trans-retinol-(plasma-retinol-binding-protein)  (cytosol)

3. NADP-retinol dehydrogenase, EC 1.1.1.300
   all-trans-retinol + NADP+ <=> all-trans-retinal + NADPH + H+  (cytosol)
   Genes: (dhs-3) or (dhs-19)

4. RXN_12548_c
   all-trans-retinol + a cellular-retinol-binding protein => an all-trans retinol-[cellular-retinol-binding-protein]  (cytosol)

5. phosphatidylcholine—retinol O-acyltransferase, EC 2.3.1.135
   an all-trans retinol-[cellular-retinol-binding-protein] + a phosphatidylcholine => a cellular-retinol-binding protein + an all-trans-retinyl ester + a 1-lysophosphatidylcholine  (cytosol)

6. all-trans retinyl-ester hydrolase, EC 3.1.1.1
   an all-trans-retinyl ester + H2O => all-trans-retinol + a long-chain fatty acid  (cytosol)

7. β-carotene 15,15′-monooxygenase, EC 1.14.99.36
   Beta-carotene + oxygen => 2 all-trans-retinal  (nucleus)
   Genes: (bcmo-2) or (bcmo-1)

8. β-carotene 15,15′-monooxygenase, EC 1.14.99.36
   Beta-carotene + oxygen => 2 all-trans-retinal  (cytosol)
   Genes: (bcmo-2) or (bcmo-1)

9. RXN_12579_c, EC 3.1.1.3
   a dietary all-trans-retinyl ester + H2O => all-trans-retinol + a long-chain fatty acid  (cytosol)
   Genes: (B0524.2) or (D1054.1)

10. RXN_12579_n, EC 3.1.1.3
   a dietary all-trans-retinyl ester + H2O => all-trans-retinol + a long-chain fatty acid  (nucleus)
   Genes: B0524.2